filtered-Reactions.tbl (DriesClose/Validation-PaRMMoSaHN): D-glucosaminate degradation
Organism: an organism or community that the file does not name
3 reactions and 1 gene.

reaction | equation | compartment | EC | gene rule | PMID
rxn00783_c0: 2-dehydro-3-deoxy-D-galactonate-6-phosphate D-glyceraldehyde-3-phosphate-lyase (pyruvate-forming) | 2-Dehydro-3-deoxy-D-galactonate 6-phosphate ⇌ Pyruvate + Glyceraldehyde3-phosphate | cytosol | 4.1.2.55, 4.1.2.14 | - | -
rxn03884_c0: 2-dehydro-3-deoxy-D-gluconate-6-phosphate D-glyceraldehyde-3-phosphate-lyase | 2-Keto-3-deoxy-6-phosphogluconate ⇌ Pyruvate + Glyceraldehyde3-phosphate | cytosol | 4.1.2.55, 4.1.2.14 | - | -
rxn15044_c0: D-4-Hydroxy-2-oxoglutarate glyoxylate-lyase | (2R)-2-hydroxy-4-oxopentanedioate ⇌ Pyruvate + Glyoxalate | cytosol | 4.1.2.55, 4.1.2.14 | MAHDIM_03765 | -